# Cardiolipin Biosynthesis CL(i-14:0/a-13:0/i-22:0/i-19:0)[rac] (SMP0359102)

Organism: Homo sapiens
Category: Metabolite Pathway / Metabolic

## Description
Cardiolipin (CL) is an important component of the inner mitochondrial membrane where it constitutes about 20% of the total lipid composition. It is essential for the optimal function of numerous enzymes that are involved in mitochondrial energy metabolism (Wikipedia). Cardiolipin biosynthesis occurs mainly in the mitochondria, but there also exists an alternative synthesis route for CDP-diacylglycerol that takes place in the endoplasmic reticulum. This second route may supplement this pathway. All membrane-localized enzymes are coloured dark green in the image. First, dihydroxyacetone phosphate (or glycerone phosphate) from glycolysis is used by the cytosolic enzyme glycerol-3-phosphate dehydrogenase [NAD(+)] to synthesize sn-glycerol 3-phosphate. Second, the mitochondrial outer membrane enzyme glycerol-3-phosphate acyltransferase esterifies an acyl-group to the sn-1 position of sn-glycerol 3-phosphate to form 1-acyl-sn-glycerol 3-phosphate (lysophosphatidic acid or LPA). Third, the enzyme 1-acyl-sn-glycerol-3-phosphate acyltransferase converts LPA into phosphatidic acid (PA or 1,2-diacyl-sn-glycerol 3-phosphate) by esterifying an acyl-group to the sn-2 position of the glycerol backbone. PA is then transferred to the inner mitochondrial membrane to continue cardiolipin synthesis. Fourth, magnesium-dependent phosphatidate cytidylyltransferase catalyzes the conversion of PA into CDP-diacylglycerol. Fifth, CDP-diacylglycerol--glycerol-3-phosphate 3-phosphatidyltransferase synthesizes phosphatidylglycerophosphate (PGP). Sixth, phosphatidylglycerophosphatase and protein-tyrosine phosphatase dephosphorylates PGP to form phosphatidylglycerol (PG). Last, cardiolipin synthase catalyzes the synthesis of cardiolipin by transferring a phosphatidyl group from a second CDP-diacylglycerol to PG. It requires a divalent metal cation cofactor.

## Reactions among these elements
1. Dihydroxyacetone phosphate + NADH => Glycerol 3-phosphate + NAD; enzyme: Glycerol-3-phosphate dehydrogenase [NAD(+)], cytoplasmic (GPD1)
2. Isotetradecanoyl-CoA + Glycerol 3-phosphate => Coenzyme A + LysoPA(i-14:0/0:0); enzyme: Glycerol-3-phosphate acyltransferase (GPAM)
3. LysoPA(i-14:0/0:0) + Anteisotridecanoyl-CoA => PA(i-14:0/a-13:0) + Coenzyme A; enzyme: 1-Acyl-sn-glycerol-3-phosphate acyltransferase epsilon (AGPAT5)
4. Cytidine triphosphate + PA(i-14:0/a-13:0) => Pyrophosphate + CDP-DG(i-14:0/a-13:0); enzyme: Phosphatidate cytidylyltransferase 2 (CDS2)
5. CDP-DG(i-14:0/a-13:0) + Glycerol 3-phosphate => PGP(i-14:0/a-13:0) + Cytidine monophosphate; enzyme: CDP-diacylglycerol--glycerol-3-phosphate 3-phosphatidyltransferase, mitochondrial (PGS1)

## Proteins
Glycerol-3-phosphate dehydrogenase [NAD(+)], cytoplasmic (GPD1, P21695); 1-Acyl-sn-glycerol-3-phosphate acyltransferase epsilon (AGPAT5, Q9NUQ2); Phosphatidate cytidylyltransferase 2 (CDS2, O95674); CDP-diacylglycerol--glycerol-3-phosphate 3-phosphatidyltransferase, mitochondrial (PGS1, Q32NB8); Phosphatidylglycerophosphatase and protein-tyrosine phosphatase 1 (PTPMT1, Q8WUK0); Cardiolipin synthase (CRLS1, Q9UJA2); Glycerol-3-phosphate acyltransferase

## Genes in the diagram
GPAM

## Metabolites
Anteisotridecanoyl-CoA; CDP-DG(i-14:0/a-13:0); CDP-DG(i-22:0/i-19:0); Coenzyme A; Cytidine monophosphate; Cytidine triphosphate; Dihydroxyacetone phosphate; Glycerol 3-phosphate; Hydrogen Ion; Isotetradecanoyl-CoA; LysoPA(i-14:0/0:0); NAD; NADH; PA(i-14:0/a-13:0); PG(16:0/16:0); PGP(i-14:0/a-13:0); Phosphate; Pyrophosphate; Water

## References
PMID 16678169, PMID 21173190, PMID 22409430, PMID 18238778, PMID 24549054, PMID 7772607, PMID 14702039, PMID 17974005